Transport, Inner Membrane in Opitutus terrae PB90-1
Subsystem of KBase model GCF_000019965.1, a genome-scale metabolic model of Opitutus terrae PB90-1. It holds 30 reactions and 29 genes.
The model file names no subsystems; reactions are grouped by the subsystem or pathway that their identifiers have in BiGG, VMH, KEGG or MetaCyc, so a group may be only a fragment of its pathway.

- H2O [cytosol] + ATP [cytosol] + Cbl [extracellular space] => ADP [cytosol] + Phosphate [cytosol] + H+ [cytosol] + Cbl [cytosol]. Cob(1)alamin transport via ABC system (EC 3.6.3.33), encoded by OTER_RS18650 and OTER_RS18655.
- Phosphoenolpyruvate [cytosol] + GLUM [extracellular space] <=> Pyruvate [cytosol] + D-Glucosamine phosphate [cytosol]. D-glucosamine transport via PEP:Pyr PTS, encoded by OTER_RS14565 and OTER_RS12380.
- Phosphoenolpyruvate [cytosol] + D-Fructose [extracellular space] <=> Pyruvate [cytosol] + D-fructose-1-phosphate [cytosol]. D-fructose transport via PEP:Pyr PTS, encoded by OTER_RS14565 and OTER_RS12380.
- Phosphoenolpyruvate [cytosol] + D-Mannitol [extracellular space] <=> Pyruvate [cytosol] + D-mannitol-1-phosphate [cytosol]. mannitol transport via PEP:Pyr PTS, encoded by OTER_RS14565 and OTER_RS12380.
- Phosphoenolpyruvate [cytosol] + Maltose [extracellular space] <=> Pyruvate [cytosol] + maltose-6-phosphate [cytosol]. maltose transport via PEP:Pyr PTS, encoded by OTER_RS14565 and OTER_RS12380.
- Phosphoenolpyruvate [cytosol] + Sucrose [extracellular space] <=> Pyruvate [cytosol] + 6-Phosphosucrose [cytosol]. sucrose transport via PEP:Pyr PTS, encoded by OTER_RS14565 and OTER_RS12380.
- Phosphoenolpyruvate [cytosol] + Dulcose [extracellular space] <=> Pyruvate [cytosol] + Galactitol 1-phosphate [cytosol]. Galactitol transport via PEP:Pyr PTS, encoded by OTER_RS14565 and OTER_RS12380.
- Phosphoenolpyruvate [cytosol] + N-Acetyl-D-glucosamine [extracellular space] <=> Pyruvate [cytosol] + N-Acetyl-D-glucosamine 6-phosphate [cytosol]. N-Acetyl-D-glucosamine transport via PEP:Pyr PTS, encoded by OTER_RS14565 and OTER_RS12380.
- Phosphoenolpyruvate [cytosol] + Ursin [extracellular space] <=> Pyruvate [cytosol] + Arbutin-6P [cytosol]. arbutin transport via PEP:Pyr PTS, encoded by OTER_RS14565 and OTER_RS12380.
- Phosphoenolpyruvate [cytosol] + Sorbitol [extracellular space] <=> Pyruvate [cytosol] + Sorbitol 6-phosphate [cytosol]. D-sorbitol transport via PEP:Pyr PTS, encoded by OTER_RS14565 and OTER_RS12380.
- Phosphoenolpyruvate [cytosol] + D-Mannose [extracellular space] <=> Pyruvate [cytosol] + D-mannose-6-phosphate [cytosol]. D-mannose transport via PEP:Pyr PTS, encoded by OTER_RS14565 and OTER_RS12380.
- D-Glucose [extracellular space] + Phosphoenolpyruvate [cytosol] <=> Pyruvate [cytosol] + D-glucose-6-phosphate [cytosol]. D-glucose transport via PEP:Pyr PTS, encoded by OTER_RS14565 and OTER_RS12380.
- Phosphoenolpyruvate [cytosol] + TRHL [extracellular space] <=> Pyruvate [cytosol] + Trehalose 6-phosphate [cytosol]. trehalose transport via PEP:Pyr PTS, encoded by OTER_RS14565 and OTER_RS12380.
- H2O [cytosol] + ATP [cytosol] + Glycerol-3-phosphate [extracellular space] => ADP [cytosol] + Phosphate [cytosol] + H+ [cytosol] + Glycerol-3-phosphate [cytosol]. ATP phosphohydrolase (glycerol-3-phosphate-importing) (EC 3.6.3.20, 7.6.2.j), encoded by OTER_RS23970.
- H2O [cytosol] + ATP [cytosol] + L-Leucine [extracellular space] => ADP [cytosol] + Phosphate [cytosol] + H+ [cytosol] + L-Leucine [cytosol]. nonpolar-amino-acid-transporting ATPase (EC 3.6.3.22), encoded by OTER_RS10180 or (OTER_RS10210 and OTER_RS10215 and OTER_RS14930) or OTER_RS10195 or OTER_RS10185 or OTER_RS10200.
- H+ [extracellular space] + 2-keto-3-deoxygluconate [extracellular space] <=> H+ [cytosol] + 2-keto-3-deoxygluconate [cytosol]. 2-dehydro-3-deoxy-D-gluconate transport via proton symport, reversible, encoded by OTER_RS10890.
- H2O [cytosol] + ATP [cytosol] + Spermidine [extracellular space] => ADP [cytosol] + Phosphate [cytosol] + H+ [cytosol] + Spermidine [cytosol]. spermidine transport via ABC system (EC 3.6.3.31), encoded by OTER_RS09910 and OTER_RS19195 and OTER_RS19180 and OTER_RS19185 and OTER_RS19190.
- H+ [extracellular space] + Xylose [extracellular space] <=> H+ [cytosol] + Xylose [cytosol]. D-xylose transport in via proton symport, encoded by OTER_RS15160 and OTER_RS22825 and OTER_RS13190.
- H2O [cytosol] + ATP [cytosol] + Putrescine [extracellular space] => ADP [cytosol] + Phosphate [cytosol] + H+ [cytosol] + Putrescine [cytosol]. putrescine transport via ABC system (EC 3.6.3.31), encoded by OTER_RS09910 and OTER_RS19195 and OTER_RS19180 and OTER_RS19185 and OTER_RS19190.
- H+ [extracellular space] + Glucuronate [extracellular space] <=> H+ [cytosol] + Glucuronate [cytosol]. D-glucuronate transport via proton symport, reversible (EC 2.A.1.14.-), encoded by OTER_RS21660 and OTER_RS21575.
- H2O [cytosol] + ATP [cytosol] + L-Arabinose [extracellular space] => ADP [cytosol] + Phosphate [cytosol] + H+ [cytosol] + L-Arabinose [cytosol]. L-arabinose transport via ABC system, encoded by OTER_RS20955 or OTER_RS05825.
- H2O [cytosol] + ATP [cytosol] + Amylotriose [extracellular space] => ADP [cytosol] + Phosphate [cytosol] + H+ [cytosol] + Amylotriose [cytosol]. ATP phosphohydrolase (disaccharide-importing) (EC 3.6.3.18), encoded by OTER_RS05825.
- H+ [extracellular space] + D-Galacturonate [extracellular space] <=> H+ [cytosol] + D-Galacturonate [cytosol]. D-galacturonate transport via proton symport, reversible (EC 2.A.1.14.-), encoded by OTER_RS21660 and OTER_RS21575.
- H2O [cytosol] + ATP [cytosol] + Maltose [extracellular space] => ADP [cytosol] + Phosphate [cytosol] + H+ [cytosol] + Maltose [cytosol]. Maltose-ABC transport (EC 3.6.3.18, 3.6.3.19, 3.A.1.1.-), encoded by OTER_RS05825 or OTER_RS20955 or OTER_RS05825.
- Mn2+ [extracellular space] + H+ [extracellular space] => Mn2+ [cytosol] + H+ [cytosol]. manganese transport in via proton symport (EC 2.A.55.-.-), encoded by OTER_RS18110.
- H2O [cytosol] + ATP [cytosol] + D-Ribose [extracellular space] => ADP [cytosol] + Phosphate [cytosol] + H+ [cytosol] + D-Ribose [cytosol]. monosaccharide-transporting ATPase (EC 3.6.3.17), encoded by OTER_RS16800 and OTER_RS16805 and OTER_RS16205.
- H2O [cytosol] + ATP [cytosol] + Maltohexaose [extracellular space] => ADP [cytosol] + Phosphate [cytosol] + H+ [cytosol] + Maltohexaose [cytosol]. maltohexaose transport via ABC system, encoded by OTER_RS05825.
- H2O [cytosol] + ATP [cytosol] + L-Isoleucine [extracellular space] => ADP [cytosol] + Phosphate [cytosol] + H+ [cytosol] + L-Isoleucine [cytosol]. nonpolar-amino-acid-transporting ATPase (EC 3.6.3.22), encoded by OTER_RS10180 or (OTER_RS10210 and OTER_RS10215 and OTER_RS14930) or OTER_RS10195 or OTER_RS10185 or OTER_RS10200.
- H2O [cytosol] + ATP [cytosol] + L-Valine [extracellular space] => ADP [cytosol] + Phosphate [cytosol] + H+ [cytosol] + L-Valine [cytosol]. nonpolar-amino-acid-transporting ATPase (EC 3.6.3.22), encoded by OTER_RS10180 or (OTER_RS10210 and OTER_RS10215 and OTER_RS14930) or OTER_RS10195 or OTER_RS10185 or OTER_RS10200.
- H2O [cytosol] + ATP [cytosol] + D-Glucose [extracellular space] => ADP [cytosol] + Phosphate [cytosol] + D-Glucose [cytosol] + H+ [cytosol]. D-Glucose-ABC transport (EC 7.5.2.-), encoded by OTER_RS20955 or OTER_RS05825.

Genes: OTER_RS18650, OTER_RS18655, OTER_RS14565, OTER_RS12380, OTER_RS23970, OTER_RS10180, OTER_RS10210, OTER_RS10215, OTER_RS14930, OTER_RS10195, OTER_RS10185, OTER_RS10200, OTER_RS10890, OTER_RS09910, OTER_RS19195, OTER_RS19180, OTER_RS19185, OTER_RS19190, OTER_RS15160, OTER_RS22825, OTER_RS13190, OTER_RS21660, OTER_RS21575, OTER_RS20955, OTER_RS05825, OTER_RS18110, OTER_RS16800, OTER_RS16805, OTER_RS16205